Streptomycin biosynthesis in Staphylococcus intermedius
Subsystem of 1285.5 (emmamglass/ProbioticsAndWomensHealth), a genome-scale metabolic model of Staphylococcus intermedius. It holds 4 reactions and 13 genes.
The model file names no subsystems; reactions are grouped by the subsystem or pathway that their identifiers have in BiGG, VMH, KEGG or MetaCyc, so a group may be only a fragment of its pathway.
Gene identifiers with a prefix, such as lgy:T479_08730, appear to be sequence matches in KEGG and can belong to other species.

- D-Glucose + ATP <=> D-glucose-6-phosphate + ADP + H+ in the cytosol. Hexokinase (EC 2.7.1.1, 2.7.1.2), encoded by lgy:T479_08730 or masz:C9I28_23660 or ssd:SPSINT_1305 or mnr:ACZ75_24340 or myl:C3E77_01360.
- TTP + Glucose-1-phosphate <=> PPi + dTDPglucose in the cytosol. Dttp:Alpha-D-Glucose-1-Phosphate Thymidylyltransferase (EC 2.7.7.24), encoded by nas:GCU68_07005.
- Inositol 3-phosphate + H2O => Phosphate + L-Inositol in the cytosol. Myo-Inositol-1(Or 4)-Monophosphatase (EC 3.1.3.25), encoded by sdp:NCTC12225_00582 or sdp:NCTC12225_01925.
- L-Inositol + NAD <=> 2-Inosose + NADH + H+ in the cytosol. myo-Inositol:NAD+ 2-oxidoreductase (EC 1.1.1.18), encoded by bya:BANAU_3856 or muh:HYN43_022425 or sdp:NCTC12225_00257 or arf:AR1Y2_2785 or sdp:NCTC12225_00254.

Genes: lgy:T479_08730, masz:C9I28_23660, ssd:SPSINT_1305, mnr:ACZ75_24340, myl:C3E77_01360, bya:BANAU_3856, muh:HYN43_022425, sdp:NCTC12225_00257, arf:AR1Y2_2785, sdp:NCTC12225_00254, nas:GCU68_07005, sdp:NCTC12225_00582, sdp:NCTC12225_01925